output_pathwaytools_CFT073 (PaulineGHG/aucomana): colanic acid (Escherichia coli K12) biosynthesis
Organism: an organism or community that the file does not name
6 reactions and 6 genes.

1. Putative colanic biosynthesis UDP-glucose lipid carrier transferase (RXN-11791)
   UDP-α-D-glucose + di-trans,octa-cis-undecaprenyl phosphate → UMP + α-D-Glc-PP-Und  (cytosol)
   Genes: c2572

2. Putative colanic acid biosynthesis glycosyl transferase wcaI (RXN0-7341)
   α-D-Glc-PP-Und + GDP-β-L-fucose → α-L-Fuc-(1->3)-α-D-Glc-PP-Und + GDP + H+  (cytosol)
   Genes: c2576

3. Putative colanic acid biosynthesis acetyltransferase wcaF (RXN0-7342)
   acetyl-CoA + α-L-Fuc-(1->3)-α-D-Glc-PP-Und → 2/3-O-Ac-α-L-Fuc-(1→3)-α-D-Glc-PP-Und + CoA  (cytosol)
   Genes: c2580

4. Putative colanic acid biosynthesis glycosyl transferase wcaE (RXN0-7343)
   GDP-β-L-fucose + 2/3-O-Ac-α-L-Fuc-(1→3)-α-D-Glc-PP-Und → α-L-Fuc-(1→4)-2/3-O-Ac-α-L-Fuc-(1→3)-α-D-Glc-PP-Und + GDP + H+  (cytosol)
   Genes: c2581

5. Putative colanic acid biosynthesis glycosyl transferase wcaC (RXN0-7344)
   UDP-α-D-galactose + α-L-Fuc-(1→4)-2/3-O-Ac-α-L-Fuc-(1→3)-α-D-Glc-PP-Und → α-D-Gal-(1→3)-α-L-Fuc-(1→4)-2/3-O-Ac-α-L-Fuc-(1->3)-α-D-Glc-PP-Und + UDP + H+  (cytosol)
   Genes: c2583

6. Putative colanic acid biosynthesis acetyltransferase wcaB (RXN0-7345)
   acetyl-CoA + α-D-Gal-(1→3)-α-L-Fuc-(1→4)-2/3-O-Ac-α-L-Fuc-(1->3)-α-D-Glc-PP-Und → 2-O-Ac-α-D-Gal-(1→3)-α-L-Fuc-(1→4)-2/3-O-Ac-α-L-Fuc-(1→3)-α-D-Glc-PP-Und + CoA  (cytosol)
   Genes: c2584

Genes: c2572, c2576, c2580, c2581, c2583, c2584